1797112.0 (lanl/friendlyNets): Valine, leucine and isoleucine biosynthesis
Organism: Olsenella sp. kh2p3
10 reactions and 9 genes.
The model file names no subsystems; reactions are grouped by the subsystem or pathway that their identifiers have in BiGG, VMH, KEGG or MetaCyc, so a group may be only a fragment of its pathway.

1. acetyl-CoA:3-methyl-2-oxobutanoate C-acetyltransferase (thioester-hydrolysing, carboxymethyl-forming) (rxn00902_c0), EC 2.3.3.13, 4.1.3.12
   H2O + Acetyl-CoA + 3-Methyl-2-oxobutanoate → 2-Isopropylmalate + CoA + H+  (cytosol)
   Genes: MCR5393635.1

2. 2-Isopropylmalate hydro-lyase (rxn02789_c0), EC 4.2.1.33
   2-Isopropylmalate ⇌ H2O + 2-Isopropylmaleate  (cytosol)
   Genes: MCR5393633.1 or (MCR5393633.1 and MCR5393634.1) or MCR5393634.1

3. 3-Isopropylmalate hydro-lyase (rxn02811_c0), EC 4.2.1.33
   3-Isopropylmalate ⇌ 2-Isopropylmaleate + H2O  (cytosol)
   Genes: MCR5393633.1 or (MCR5393633.1 and MCR5393634.1) or MCR5393634.1

4. (R)-2,3-Dihydroxy-3-methylpentanoate:NADP+ oxidoreductase (isomerizing) (rxn03435_c0), EC 1.1.1.86
   2,3-Dihydroxy-3-methylvalerate + NADP ⇌ (R)-3-Hydroxy-3-methyl-2-oxopentanoate + NADPH + H+  (cytosol)
   Genes: MCR5392824.1

5. 3-Isopropylmalate:NAD+ oxidoreductase (rxn03062_c0), EC 1.1.1.85
   NAD + 3-Isopropylmalate ⇌ 2-isopropyl-3-oxosuccinate + NADH + H+  (cytosol)
   Genes: MCR5393632.1

6. 2-Oxo-4-methyl-3-carboxypentanoate decarboxylation (rxn01208_c0)
   H+ + 2-isopropyl-3-oxosuccinate → CO2 + 4MOP  (cytosol)

7. (R)-2,3-Dihydroxy-3-methylpentanoate hydro-lyase (rxn03437_c0), EC 4.2.1.9
   2,3-Dihydroxy-3-methylvalerate → H2O + 3MOP  (cytosol)
   Genes: MCR5391695.1 or MCR5392827.1

8. (2R,3S)-3-methylmalate:NAD+ oxidoreductase (rxn00735_c0), EC 1.1.1.85
   NADH + CO2 + 2-Oxobutyrate ⇌ D-erythro-3-Methylmalate + NAD  (cytosol)
   Genes: MCR5393632.1

9. (R)-2,3-Dihydroxy-3-methylbutanoate:NADP+ oxidoreductase (isomerizing) (rxn03068_c0), EC 1.1.1.86
   NADP + 2,3-Dihydroxy-isovalerate ⇌ 2-Oxo-3-hydroxyisovalerate + NADPH + H+  (cytosol)
   Genes: MCR5392824.1

10. pyruvate:2-oxobutanoate acetaldehydetransferase (decarboxylating) (rxn08043_c0), EC 2.2.1.6
   Pyruvate + H+ + 2-Oxobutyrate → 2-Aceto-2-hydroxybutanoate + CO2  (cytosol)
   Genes: MCR5392826.1 or MCR5392825.1